starch synthesis in Arabidopsis thaliana
Subsystem of Arnold2014_WT_Cntl_Loopless_Rmax (HAHerrmann/FluxSamplingCol0Fum2), a genome-scale metabolic model of Arabidopsis thaliana. It holds 6 reactions and 15 genes.

- Fructose 6-phosphate ⇌ Glucose 6-phosphate in the chloroplast. G6P isomerase (EC 5.3.1.9), encoded by 2*(PGI1).
- Glucose 6-phosphate ⇌ Glucose 1-phosphate in the chloroplast. Phosphoglucomutase (EC 5.4.2.2), encoded by PGM3 or PGM2 or PGM.
- Adenosine triphosphate + Glucose 1-phosphate → ADP-Glucose + Diphosphate, Pyrophosphate in the chloroplast. G1P adenylyltransferase (EC 2.7.7.27), encoded by 2*(APL1 or APL2 or APL3 or APL4) and 2*(ADG1 or APS2).
- ADP-Glucose + H2O, water → H+, proton + Starch, X+1 glucose units + Adenosine diphosphate in the chloroplast. starch synthase (EC 2.4.1.21), encoded by SS1 or SS2 or SS3 or SS4.
- ADP-Glucose + Starch, X+1 glucose units → H+, proton + Starch, X+2 glucose units + Adenosine diphosphate in the chloroplast. starch synthase (EC 2.4.1.21), encoded by SS1 or SS2 or SS3 or SS4. Closed in the default model.
- ADP-Glucose + Starch, X+2 glucose units → H+, proton + Starch, X+3 glucose units + Adenosine diphosphate in the chloroplast. starch synthase (EC 2.4.1.21), encoded by SS1 or SS2 or SS3 or SS4. Closed in the default model.